Vitamin B6 metabolism in Caldisericum exile AZM16c01
Subsystem of KBase model GCF_000284335.1, a genome-scale metabolic model of Caldisericum exile AZM16c01. It holds 3 reactions and 5 genes.
The model file names no subsystems; reactions are grouped by the subsystem or pathway that their identifiers have in BiGG, VMH, KEGG or MetaCyc, so a group may be only a fragment of its pathway.

reaction | equation | compartment | EC | gene rule | PMID
D-erythrose 4-phosphate:NAD+ oxidoreductase | H2O + NAD + D-Erythrose4-phosphate => NADH + 2 H+ + 4-Phosphoerythronate | cytosol | 1.2.1.72 | CSE_RS03045 | -
O-Phospho-4-hydroxy-L-threonine phospho-lyase (adding water) | H2O + 4-(Phosphonooxy)-threonine => Phosphate + 4-Hydroxy-L-threonine | cytosol | 4.2.3.1 | CSE_RS02470 and CSE_RS04335 | -
Pyridoxal 5-phosphate synthase | L-Glutamine + Glyceraldehyde3-phosphate + D-Ribulose5-phosphate => 3 H2O + Phosphate + Pyridoxal phosphate + L-Glutamate + H+ | cytosol | - | CSE_RS05245 or CSE_RS05240 | -